One subsystem of iJO1366_curated (dandanvidi/catalytic-rates), a genome-scale metabolic model of Escherichia coli str. K-12 substr. MG1655: 134 reactions and 53 genes.

reaction | equation | compartment | EC | gene rule | PMID
3-oxoacyl-[acyl-carrier-protein] reductase (n-C4:0) | Acetoacetyl-ACP + H+ + NADPH <-> (3R)-3-Hydroxyacyl-[acyl-carrier protein] + NADP+ | cytoplasm | 1.1.1.100 | fabG | -
3-hydroxyacyl-[acyl-carrier-protein] dehydratase (n-C4:0) | (3R)-3-Hydroxyacyl-[acyl-carrier protein] -> But-2-enoyl-[acyl-carrier protein] + H2O | cytoplasm | 4.2.1.58 | fabA or fabZ | -
enoyl-[acyl-carrier-protein] reductase (NADH) (n-C4:0) | But-2-enoyl-[acyl-carrier protein] + H+ + NADH -> Butyryl-ACP (n-C4:0ACP) + NAD+ | cytoplasm | 1.3.1.9 | fabI | -
3-oxoacyl-[acyl-carrier-protein] synthase (n-C6:0) | Butyryl-ACP (n-C4:0ACP) + H+ + Malonyl-[acyl-carrier protein] -> 3-Oxohexanoyl-[acyl-carrier protein] + acyl carrier protein + CO2 | cytoplasm | 2.3.1.41 | fabF or fabB | -
3-oxoacyl-[acyl-carrier-protein] reductase (n-C6:0) | 3-Oxohexanoyl-[acyl-carrier protein] + H+ + NADPH <-> (R)-3-Hydroxyhexanoyl-[acyl-carrier protein] + NADP+ | cytoplasm | 1.1.1.100 | fabG | -
3-hydroxyacyl-[acyl-carrier-protein] dehydratase (n-C6:0) | (R)-3-Hydroxyhexanoyl-[acyl-carrier protein] -> H2O + trans-Hex-2-enoyl-[acyl-carrier protein] | cytoplasm | 4.2.1.58 | fabA or fabZ | -
enoyl-[acyl-carrier-protein] reductase (NADH) (n-C6:0) | H+ + NADH + trans-Hex-2-enoyl-[acyl-carrier protein] -> Hexanoyl-ACP (n-C6:0ACP) + NAD+ | cytoplasm | 1.3.1.9 | fabI | -
3-oxoacyl-[acyl-carrier-protein] synthase (n-C8:0) | H+ + Hexanoyl-ACP (n-C6:0ACP) + Malonyl-[acyl-carrier protein] -> 3-Oxooctanoyl-[acyl-carrier protein] + acyl carrier protein + CO2 | cytoplasm | 2.3.1.41 | fabB or fabF | -
3-oxoacyl-[acyl-carrier-protein] reductase (n-C8:0) | 3-Oxooctanoyl-[acyl-carrier protein] + H+ + NADPH <-> (R)-3-Hydroxyoctanoyl-[acyl-carrier protein] + NADP+ | cytoplasm | 1.1.1.100 | fabG | -
3-hydroxyacyl-[acyl-carrier-protein] dehydratase (n-C8:0) | (R)-3-Hydroxyoctanoyl-[acyl-carrier protein] -> H2O + trans-Oct-2-enoyl-[acyl-carrier protein] | cytoplasm | 4.2.1.58 | fabA or fabZ | -
enoyl-[acyl-carrier-protein] reductase (NADH) (n-C8:0) | H+ + NADH + trans-Oct-2-enoyl-[acyl-carrier protein] -> NAD+ + Octanoyl-ACP (n-C8:0ACP) | cytoplasm | 1.3.1.9 | fabI | -
3-oxoacyl-[acyl-carrier-protein] synthase (n-C10:0) | H+ + Malonyl-[acyl-carrier protein] + Octanoyl-ACP (n-C8:0ACP) -> 3-Oxodecanoyl-[acyl-carrier protein] + acyl carrier protein + CO2 | cytoplasm | 2.3.1.41 | fabB or fabF | -
3-oxoacyl-[acyl-carrier-protein] reductase (n-C10:0) | 3-Oxodecanoyl-[acyl-carrier protein] + H+ + NADPH <-> (R)-3-Hydroxydecanoyl-[acyl-carrier protein] + NADP+ | cytoplasm | 1.1.1.100 | fabG | -
3-hydroxyacyl-[acyl-carrier-protein] dehydratase (n-C10:0) | (R)-3-Hydroxydecanoyl-[acyl-carrier protein] -> H2O + trans-Dec-2-enoyl-[acyl-carrier protein] | cytoplasm | 4.2.1.60 | fabA or fabZ | -
enoyl-[acyl-carrier-protein] reductase (NADH) (n-C10:0) | H+ + NADH + trans-Dec-2-enoyl-[acyl-carrier protein] -> Decanoyl-ACP (n-C10:0ACP) + NAD+ | cytoplasm | 1.3.1.9 | fabI | -
3-oxoacyl-[acyl-carrier-protein] synthase (n-C12:0) | Decanoyl-ACP (n-C10:0ACP) + H+ + Malonyl-[acyl-carrier protein] -> 3-Oxododecanoyl-[acyl-carrier protein] + acyl carrier protein + CO2 | cytoplasm | 2.3.1.41 | fabF or fabB | -
3-oxoacyl-[acyl-carrier-protein] reductase (n-C12:0) | 3-Oxododecanoyl-[acyl-carrier protein] + H+ + NADPH <-> (R)-3-Hydroxydodecanoyl-[acyl-carrier protein] + NADP+ | cytoplasm | 1.1.1.100 | fabG | -
3-hydroxyacyl-[acyl-carrier-protein] dehydratase (n-C12:0) | (R)-3-Hydroxydodecanoyl-[acyl-carrier protein] -> H2O + trans-Dodec-2-enoyl-[acyl-carrier protein] | cytoplasm | 4.2.1.61 | fabZ or fabA | -
enoyl-[acyl-carrier-protein] reductase (NADH) (n-C12:0) | H+ + NADH + trans-Dodec-2-enoyl-[acyl-carrier protein] -> Dodecanoyl-ACP (n-C12:0ACP) + NAD+ | cytoplasm | 1.3.1.9 | fabI | -
3-oxoacyl-[acyl-carrier-protein] synthase (n-C14:0) | Dodecanoyl-ACP (n-C12:0ACP) + H+ + Malonyl-[acyl-carrier protein] -> 3-Oxotetradecanoyl-[acyl-carrier protein] + acyl carrier protein + CO2 | cytoplasm | 2.3.1.41 | fabB or fabF | -
3-oxoacyl-[acyl-carrier-protein] reductase (n-C14:0) | 3-Oxotetradecanoyl-[acyl-carrier protein] + H+ + NADPH <-> (R)-3-Hydroxytetradecanoyl-[acyl-carrier protein] + NADP+ | cytoplasm | 1.1.1.100 | fabG | -
3-hydroxyacyl-[acyl-carrier-protein] dehydratase (n-C14:0) | (R)-3-Hydroxytetradecanoyl-[acyl-carrier protein] -> H2O + trans-Tetradec-2-enoyl-[acyl-carrier protein] | cytoplasm | 4.2.1.61 | fabA or fabZ | -
enoyl-[acyl-carrier-protein] reductase (NADH) (n-C14:0) | H+ + NADH + trans-Tetradec-2-enoyl-[acyl-carrier protein] -> Myristoyl-ACP (n-C14:0ACP) + NAD+ | cytoplasm | 1.3.1.9 | fabI | -
3-oxoacyl-[acyl-carrier-protein] synthase (n-C16:0) | H+ + Malonyl-[acyl-carrier protein] + Myristoyl-ACP (n-C14:0ACP) -> 3-Oxohexadecanoyl-[acyl-carrier protein] + acyl carrier protein + CO2 | cytoplasm | 2.3.1.41 | fabB or fabF | -
3-oxoacyl-[acyl-carrier-protein] reductase (n-C16:0) | 3-Oxohexadecanoyl-[acyl-carrier protein] + H+ + NADPH <-> R-3-hydroxypalmitoyl-[acyl-carrier protein] + NADP+ | cytoplasm | 1.1.1.100 | fabG | -
3-hydroxyacyl-[acyl-carrier-protein] dehydratase (n-C16:0) | R-3-hydroxypalmitoyl-[acyl-carrier protein] -> H2O + trans-Hexadec-2-enoyl-[acyl-carrier protein] | cytoplasm | 4.2.1.61 | fabA or fabZ | -
enoyl-[acyl-carrier-protein] reductase (NADH) (n-C16:0) | H+ + NADH + trans-Hexadec-2-enoyl-[acyl-carrier protein] -> NAD+ + Palmitoyl-ACP (n-C16:0ACP) | cytoplasm | 1.3.1.9 | fabI | -
3-oxoacyl-[acyl-carrier-protein] synthase (n-C18:0) | H+ + Malonyl-[acyl-carrier protein] + Palmitoyl-ACP (n-C16:0ACP) -> 3-Oxooctadecanoyl-[acyl-carrier protein] + acyl carrier protein + CO2 | cytoplasm | 2.3.1.41 | fabF or fabB | -
3-oxoacyl-[acyl-carrier-protein] reductase (n-C18:0) | 3-Oxooctadecanoyl-[acyl-carrier protein] + H+ + NADPH <-> (R)-3-Hydroxyoctadecanoyl-[acyl-carrier protein] + NADP+ | cytoplasm | 1.1.1.100 | fabG | -
3-hydroxyacyl-[acyl-carrier-protein] dehydratase (n-C18:0) | (R)-3-Hydroxyoctadecanoyl-[acyl-carrier protein] -> H2O + trans-octadec-2-enoyl-[acyl-carrier protein] | cytoplasm | 4.2.1.61 | fabA or fabZ | -
enoyl-[acyl-carrier-protein] reductase (NADH) (n-C18:0) | H+ + NADH + trans-octadec-2-enoyl-[acyl-carrier protein] -> NAD+ + Octadecanoyl-ACP (n-C18:0ACP) | cytoplasm | 1.3.1.9 | fabI | -
enoyl-[acyl-carrier-protein] reductase (NADPH) (n-C18:0) | H+ + NADPH + trans-octadec-2-enoyl-[acyl-carrier protein] -> NADP+ + Octadecanoyl-ACP (n-C18:0ACP) | cytoplasm | 1.3.1.10 | fabI | -
acyl-[acyl-carrier-protein] synthetase (n-C14:0) | acyl carrier protein + ATP + tetradecanoate (n-C14:0) -> AMP + Myristoyl-ACP (n-C14:0ACP) + Diphosphate | cytoplasm | 6.2.1.20 | aas and acpP | -
fatty-acyl-ACP hydrolase | H2O + Myristoyl-ACP (n-C14:0ACP) -> acyl carrier protein + H+ + tetradecanoate (n-C14:0) | cytoplasm | 3.1.2.14 | acpH | -
acyl-[acyl-carrier-protein] synthetase  (n-C14:1) | acyl carrier protein + ATP + tetradecenoate (n-C14:1) -> AMP + Diphosphate + cis-tetradec-7-enoyl-[acyl-carrier protein] (n-C14:1) | cytoplasm | 6.2.1.20 | aas and acpP | -
3-oxoacyl-[acyl-carrier-protein] synthase (n-C16:1) | H+ + Malonyl-[acyl-carrier protein] + cis-tetradec-7-enoyl-[acyl-carrier protein] (n-C14:1) -> 3-oxo-cis-palm-9-eoyl-[acyl-carrier protein] + acyl carrier protein + CO2 | cytoplasm | 2.3.1.41 | fabB | -
3-oxoacyl-[acyl-carrier-protein] reductase (n-C16:1) | 3-oxo-cis-palm-9-eoyl-[acyl-carrier protein] + H+ + NADPH -> (R)-3-hydroxy-cis-palm-9-eoyl-[acyl-carrier protein] + NADP+ | cytoplasm | 1.1.1.100 | fabG | -
3-hydroxyacyl-[acyl-carrier-protein] dehydratase (n-C16:1) | (R)-3-hydroxy-cis-palm-9-eoyl-[acyl-carrier protein] -> H2O + trans-3-cis-9-palmitoleoyl-[acyl-carrier protein] | cytoplasm | 4.2.1.61 | fabZ or fabA | -
enoyl-[acyl-carrier-protein] reductase (NADH) (n-C16:1) | H+ + NADH + trans-3-cis-9-palmitoleoyl-[acyl-carrier protein] -> cis-hexadec-9-enoyl-[acyl-carrier protein] (n-C16:1) + NAD+ | cytoplasm | 1.3.1.9 | fabI | -
3-oxoacyl-[acyl-carrier-protein] synthase (n-C18:1) | H+ + cis-hexadec-9-enoyl-[acyl-carrier protein] (n-C16:1) + Malonyl-[acyl-carrier protein] -> 3-oxo-cis-vacc-11-enoyl-[acyl-carrier protein] + acyl carrier protein + CO2 | cytoplasm | 2.3.1.41 | fabF | -
3-oxoacyl-[acyl-carrier-protein] reductase (n-C18:1) | 3-oxo-cis-vacc-11-enoyl-[acyl-carrier protein] + H+ + NADPH -> (R)-3-hydroxy-cis-vacc-11-enoyl-[acyl-carrier protein] + NADP+ | cytoplasm | 1.1.1.100 | fabG | -
3-hydroxyacyl-[acyl-carrier-protein] dehydratase (n-C18:1) | (R)-3-hydroxy-cis-vacc-11-enoyl-[acyl-carrier protein] -> H2O + trans-3-cis-11-vacceoyl-[acyl-carrier protein] | cytoplasm | 4.2.1.61 | fabA or fabZ | -
enoyl-[acyl-carrier-protein] reductase (NADH) (n-C18:1) | H+ + NADH + trans-3-cis-11-vacceoyl-[acyl-carrier protein] -> NAD+ + cis-octadec-11-enoyl-[acyl-carrier protein] (n-C18:1) | cytoplasm | 1.3.1.9 | fabI | -
enoyl-[acyl-carrier-protein] reductase (NADPH) (n-C18:1) | H+ + NADPH + trans-3-cis-11-vacceoyl-[acyl-carrier protein] -> NADP+ + cis-octadec-11-enoyl-[acyl-carrier protein] (n-C18:1) | cytoplasm | 1.3.1.10 | fabI | -
acyl-[acyl-carrier-protein] synthetase  (n-C16:0) | acyl carrier protein + ATP + Hexadecanoate (n-C16:0) -> AMP + Palmitoyl-ACP (n-C16:0ACP) + Diphosphate | cytoplasm | 6.2.1.20 | aas and acpP | -
fatty-acyl-ACP hydrolase | H2O + Palmitoyl-ACP (n-C16:0ACP) -> acyl carrier protein + H+ + Hexadecanoate (n-C16:0) | cytoplasm | 3.1.2.14 | acpH | -
acyl-[acyl-carrier-protein] synthetase  (n-C16:1) | acyl carrier protein + ATP + Hexadecenoate (n-C16:1) -> AMP + cis-hexadec-9-enoyl-[acyl-carrier protein] (n-C16:1) + Diphosphate | cytoplasm | 6.2.1.20 | aas and acpP | -
fatty-acyl-ACP hydrolase | H2O + cis-hexadec-9-enoyl-[acyl-carrier protein] (n-C16:1) -> acyl carrier protein + H+ + Hexadecenoate (n-C16:1) | cytoplasm | 3.1.2.14 | acpH | -
acyl-[acyl-carrier-protein] synthetase  (n-C18:1) | acyl carrier protein + ATP + octadecenoate (n-C18:1) -> AMP + cis-octadec-11-enoyl-[acyl-carrier protein] (n-C18:1) + Diphosphate | cytoplasm | 6.2.1.20 | aas and acpP | -
acyl-[acyl-carrier-protein] synthetase  (n-C18:0) | acyl carrier protein + ATP + octadecanoate (n-C18:0) -> AMP + Octadecanoyl-ACP (n-C18:0ACP) + Diphosphate | cytoplasm | 6.2.1.20 | aas and acpP | -
acyl-[acyl-carrier-protein] synthetase  (n-C12:0) | acyl carrier protein + ATP + Dodecanoate (n-C12:0) -> AMP + Dodecanoyl-ACP (n-C12:0ACP) + Diphosphate | cytoplasm | 6.2.1.20 | aas and acpP | -
fatty-acyl-ACP hydrolase | Dodecanoyl-ACP (n-C12:0ACP) + H2O -> acyl carrier protein + Dodecanoate (n-C12:0) + H+ | cytoplasm | 3.1.2.14 | acpH | -
acyl-[acyl-carrier-protein] synthetase  (n-C10:0) | acyl carrier protein + ATP + Decanoate (n-C10:0) -> AMP + Decanoyl-ACP (n-C10:0ACP) + Diphosphate | cytoplasm | 6.2.1.20 | aas and acpP | -
fatty-acyl-ACP hydrolase | Decanoyl-ACP (n-C10:0ACP) + H2O -> acyl carrier protein + Decanoate (n-C10:0) + H+ | cytoplasm | 3.1.2.14 | acpH | -
acyl-[acyl-carrier-protein] synthetase  (n-C8:0) | acyl carrier protein + ATP + octanoate (n-C8:0) -> AMP + Octanoyl-ACP (n-C8:0ACP) + Diphosphate | cytoplasm | 6.2.1.20 | aas and acpP | -
fatty-acyl-ACP hydrolase | H2O + Octanoyl-ACP (n-C8:0ACP) -> acyl carrier protein + H+ + octanoate (n-C8:0) | cytoplasm | 3.1.2.14 | acpH | -
enoyl-[acyl-carrier-protein] reductase (NADPH) (n-C16:1) | H+ + NADPH + trans-3-cis-9-palmitoleoyl-[acyl-carrier protein] -> cis-hexadec-9-enoyl-[acyl-carrier protein] (n-C16:1) + NADP+ | cytoplasm | 1.3.1.10 | fabI | -
fatty-acyl-ACP hydrolase | H2O + cis-tetradec-7-enoyl-[acyl-carrier protein] (n-C14:1) -> acyl carrier protein + H+ + tetradecenoate (n-C14:1) | cytoplasm | 3.1.2.14 | acpH | -
enoyl-[acyl-carrier-protein] reductase (NADPH) (n-C16:0) | H+ + NADPH + trans-Hexadec-2-enoyl-[acyl-carrier protein] -> NADP+ + Palmitoyl-ACP (n-C16:0ACP) | cytoplasm | 1.3.1.10 | fabI | -
enoyl-[acyl-carrier-protein] reductase (NADPH) (n-C14:0) | H+ + NADPH + trans-Tetradec-2-enoyl-[acyl-carrier protein] -> Myristoyl-ACP (n-C14:0ACP) + NADP+ | cytoplasm | 1.3.1.10 | fabI | -
enoyl-[acyl-carrier-protein] reductase (NADPH) (n-C12:0) | H+ + NADPH + trans-Dodec-2-enoyl-[acyl-carrier protein] -> Dodecanoyl-ACP (n-C12:0ACP) + NADP+ | cytoplasm | 1.3.1.10 | fabI | -
enoyl-[acyl-carrier-protein] reductase (NADPH) (n-C10:0) | H+ + NADPH + trans-Dec-2-enoyl-[acyl-carrier protein] -> Decanoyl-ACP (n-C10:0ACP) + NADP+ | cytoplasm | 1.3.1.10 | fabI | -
trans-2-decenoyl-ACP isomerase | trans-Dec-2-enoyl-[acyl-carrier protein] <-> cis-dec-3-enoyl-[acyl-carrier protein] (n-C10:1) | cytoplasm | - | fabA | -
3-oxoacyl-[acyl-carrier-protein] synthase (n-C12:1) | cis-dec-3-enoyl-[acyl-carrier protein] (n-C10:1) + H+ + Malonyl-[acyl-carrier protein] -> 3-oxo-cis-dodec-5-enoyl-[acyl-carrier protein] + acyl carrier protein + CO2 | cytoplasm | 2.3.1.41 | fabB | -
3-oxoacyl-[acyl-carrier-protein] reductase (n-C12:1) | 3-oxo-cis-dodec-5-enoyl-[acyl-carrier protein] + H+ + NADPH -> (R)-3-hydroxy-cis-dodec-5-enoyl-[acyl-carrier protein] + NADP+ | cytoplasm | 1.1.1.100 | fabG | -
3-hydroxyacyl-[acyl-carrier-protein] dehydratase (n-C12:1) | (R)-3-hydroxy-cis-dodec-5-enoyl-[acyl-carrier protein] -> H2O + trans-3-cis-5-dodecenoyl-[acyl-carrier protein] | cytoplasm | 4.2.1.61 | fabZ or fabA | -
enoyl-[acyl-carrier-protein] reductase (NADH) (n-C12:1) | H+ + NADH + trans-3-cis-5-dodecenoyl-[acyl-carrier protein] -> cis-dodec-5-enoyl-[acyl-carrier protein] (n-C12:1) + NAD+ | cytoplasm | 1.3.1.9 | fabI | -
3-oxoacyl-[acyl-carrier-protein] synthase (n-C14:1) | cis-dodec-5-enoyl-[acyl-carrier protein] (n-C12:1) + H+ + Malonyl-[acyl-carrier protein] -> 3-oxo-cis-myristol-7-eoyl-[acyl-carrier protein] + acyl carrier protein + CO2 | cytoplasm | 2.3.1.41 | fabB | -
3-oxoacyl-[acyl-carrier-protein] reductase (n-C14:1) | 3-oxo-cis-myristol-7-eoyl-[acyl-carrier protein] + H+ + NADPH -> (R)-3-hydroxy-cis-myristol-7-eoyl-[acyl-carrier protein] + NADP+ | cytoplasm | 1.1.1.100 | fabG | -
3-hydroxyacyl-[acyl-carrier-protein] dehydratase (n-C14:1) | (R)-3-hydroxy-cis-myristol-7-eoyl-[acyl-carrier protein] -> H2O + trans-3-cis-7-myristoleoyl-[acyl-carrier protein] | cytoplasm | 4.2.1.61 | fabA or fabZ | -
enoyl-[acyl-carrier-protein] reductase (NADH) (n-C14:1) | H+ + NADH + trans-3-cis-7-myristoleoyl-[acyl-carrier protein] -> NAD+ + cis-tetradec-7-enoyl-[acyl-carrier protein] (n-C14:1) | cytoplasm | 1.3.1.9 | fabI | -
enoyl-[acyl-carrier-protein] reductase (NADPH) (n-C14:1) | H+ + NADPH + trans-3-cis-7-myristoleoyl-[acyl-carrier protein] -> NADP+ + cis-tetradec-7-enoyl-[acyl-carrier protein] (n-C14:1) | cytoplasm | 1.3.1.10 | fabI | -
enoyl-[acyl-carrier-protein] reductase (NADPH) (n-C12:1) | H+ + NADPH + trans-3-cis-5-dodecenoyl-[acyl-carrier protein] -> cis-dodec-5-enoyl-[acyl-carrier protein] (n-C12:1) + NADP+ | cytoplasm | 1.3.1.10 | fabI | -
enoyl-[acyl-carrier-protein] reductase (NADPH) (n-C8:0) | H+ + NADPH + trans-Oct-2-enoyl-[acyl-carrier protein] -> NADP+ + Octanoyl-ACP (n-C8:0ACP) | cytoplasm | 1.3.1.10 | fabI | -
enoyl-[acyl-carrier-protein] reductase (NADPH) (n-C6:0) | H+ + NADPH + trans-Hex-2-enoyl-[acyl-carrier protein] -> Hexanoyl-ACP (n-C6:0ACP) + NADP+ | cytoplasm | 1.3.1.10 | fabI | -
enoyl-[acyl-carrier-protein] reductase (NADPH) (n-C4:0) | But-2-enoyl-[acyl-carrier protein] + H+ + NADPH -> Butyryl-ACP (n-C4:0ACP) + NADP+ | cytoplasm | 1.3.1.10 | fabI | -
D-alanine-D-alanine ligase (reversible) | 2 D-Alanine + ATP <-> ADP + D-Alanyl-D-alanine + H+ + Phosphate | cytoplasm | 6.3.2.4 | ddlA or ddlB | -
UDP-N-acetylmuramoyl-L-alanyl-D-glutamyl-meso-2,6-diaminopimeloyl-D-alanyl-D-alanine synthetase | D-Alanyl-D-alanine + ATP + UDP-N-acetylmuramoyl-L-alanyl-D-gamma-glutamyl-meso-2,6-diaminopimelate -> ADP + H+ + Phosphate + UDP-N-acetylmuramoyl-L-alanyl-D-glutamyl-meso-2,6-diaminopimeloyl-D-alanyl-D-alanine | cytoplasm | 6.3.2.15 | murF | -
phospho-N-acetylmuramoyl-pentapeptide-transferase (meso-2,6-diaminopimelate) | Undecaprenyl phosphate + UDP-N-acetylmuramoyl-L-alanyl-D-glutamyl-meso-2,6-diaminopimeloyl-D-alanyl-D-alanine -> Undecaprenyl-diphospho-N-acetylmuramoyl-L-alanyl-D-glutamyl-meso-2,6-diaminopimeloyl-D-alanyl-D-alanine + UMP | cytoplasm | 2.7.8.13 | mraY | -
UDP-N-acetylglucosamine-N-acetylmuramyl-(pentapeptide)pyrophosphoryl-undecaprenol N-acetylglucosamine transferase | UDP-N-acetyl-D-glucosamine + Undecaprenyl-diphospho-N-acetylmuramoyl-L-alanyl-D-glutamyl-meso-2,6-diaminopimeloyl-D-alanyl-D-alanine -> H+ + Undecaprenyl-diphospho-N-acetylmuramoyl-(N-acetylglucosamine)-L-ala-D-glu-meso-2,6-diaminopimeloyl-D-ala-D-ala + UDP | cytoplasm | 2.4.1.227 | murG | -
Ethanolamine ammonia-lyase | Ethanolamine -> Acetaldehyde + Ammonium | cytoplasm | 4.3.1.7 | eutC and eutB | -
fatty-acid-CoA ligase (decanoate transport via vectoral Co-A coupling) | ATP [cytoplasm] + CoA [cytoplasm] + Decanoate (n-C10:0) [periplasm] + H+ [periplasm] -> AMP [cytoplasm] + Decanoyl-CoA (n-C10:0CoA) [cytoplasm] + H+ [cytoplasm] + Diphosphate [cytoplasm] | several | 6.2.1.3 | fadD or fadK | -
fatty-acid-CoA thioesterase (decanoate) | Decanoyl-CoA (n-C10:0CoA) + H2O -> CoA + Decanoate (n-C10:0) + H+ | cytoplasm | 3.1.2.2 | tesB | -
fatty-acid-CoA ligase (dodecanoate transport via vectoral Co-A coupling) | ATP [cytoplasm] + CoA [cytoplasm] + Dodecanoate (n-C12:0) [periplasm] + H+ [periplasm] -> AMP [cytoplasm] + Dodecanoyl-CoA (n-C12:0CoA) [cytoplasm] + H+ [cytoplasm] + Diphosphate [cytoplasm] | several | 6.2.1.3 | fadK or fadD | -
fatty-acid-CoA thioesterase (dodecanoate) | Dodecanoyl-CoA (n-C12:0CoA) + H2O -> CoA + Dodecanoate (n-C12:0) + H+ | cytoplasm | 3.1.2.2 | tesB | -
fatty-acid-CoA ligase (tetradecanoate transport via vectoral Co-A coupling) | ATP [cytoplasm] + CoA [cytoplasm] + H+ [periplasm] + tetradecanoate (n-C14:0) [periplasm] -> AMP [cytoplasm] + H+ [cytoplasm] + Diphosphate [cytoplasm] + Tetradecanoyl-CoA (n-C14:0CoA) [cytoplasm] | several | 6.2.1.3 | fadK or fadD | -
fatty-acid-CoA thioesterase (tetradecanoate) | H2O + Tetradecanoyl-CoA (n-C14:0CoA) -> CoA + H+ + tetradecanoate (n-C14:0) | cytoplasm | 3.1.2.2 | tesB | -
fatty-acid-CoA ligase (tetradecenoate transport via vectoral Co-A coupling) | ATP [cytoplasm] + CoA [cytoplasm] + H+ [periplasm] + tetradecenoate (n-C14:1) [periplasm] -> AMP [cytoplasm] + H+ [cytoplasm] + Diphosphate [cytoplasm] + Tetradecenoyl-CoA (n-C14:1CoA) [cytoplasm] | several | 6.2.1.3 | fadK or fadD | -
fatty-acid-CoA thioesterase (tetradecenoate) | H2O + Tetradecenoyl-CoA (n-C14:1CoA) -> CoA + H+ + tetradecenoate (n-C14:1) | cytoplasm | - | tesB | -
fatty-acid-CoA ligase (hexadecanoate transport via vectoral Co-A coupling) | ATP [cytoplasm] + CoA [cytoplasm] + H+ [periplasm] + Hexadecanoate (n-C16:0) [periplasm] -> AMP [cytoplasm] + H+ [cytoplasm] + Palmitoyl-CoA (n-C16:0CoA) [cytoplasm] + Diphosphate [cytoplasm] | several | 6.2.1.3 | fadK or fadD | -
fatty-acid-CoA thioesterase (hexadecanoate) | H2O + Palmitoyl-CoA (n-C16:0CoA) -> CoA + H+ + Hexadecanoate (n-C16:0) | cytoplasm | 3.1.2.2, 3.1.2.22 | tesB | -
fatty-acid-CoA ligase (hexadecenoate transport via vectoral Co-A coupling) | ATP [cytoplasm] + CoA [cytoplasm] + H+ [periplasm] + Hexadecenoate (n-C16:1) [periplasm] -> AMP [cytoplasm] + H+ [cytoplasm] + Hexadecenoyl-CoA (n-C16:1CoA) [cytoplasm] + Diphosphate [cytoplasm] | several | 6.2.1.3 | fadD or fadK | -
fatty-acid-CoA thioesterase (hexadecenoate) | H2O + Hexadecenoyl-CoA (n-C16:1CoA) -> CoA + H+ + Hexadecenoate (n-C16:1) | cytoplasm | - | tesB | -
fatty-acid-CoA ligase (octadecanoate transport via vectoral Co-A coupling) | ATP [cytoplasm] + CoA [cytoplasm] + H+ [periplasm] + octadecanoate (n-C18:0) [periplasm] -> AMP [cytoplasm] + H+ [cytoplasm] + Diphosphate [cytoplasm] + Stearoyl-CoA (n-C18:0CoA) [cytoplasm] | several | 6.2.1.3 | fadK or fadD | -
fatty-acid-CoA thioesterase (octadecanoate) | H2O + Stearoyl-CoA (n-C18:0CoA) -> CoA + H+ + octadecanoate (n-C18:0) | cytoplasm | 3.1.2.2 | tesB | -
fatty-acid-CoA ligase (octadecenoate transport via vectoral Co-A coupling) | ATP [cytoplasm] + CoA [cytoplasm] + H+ [periplasm] + octadecenoate (n-C18:1) [periplasm] -> AMP [cytoplasm] + H+ [cytoplasm] + Octadecenoyl-CoA (n-C18:1CoA) [cytoplasm] + Diphosphate [cytoplasm] | several | 6.2.1.3 | fadD or fadK | -
fatty-acid-CoA thioesterase (octadecenoate) | H2O + Octadecenoyl-CoA (n-C18:1CoA) -> CoA + H+ + octadecenoate (n-C18:1) | cytoplasm | - | tesB | -
fatty-acid-CoA ligase (hexanoate transport via vectoral Co-A coupling) | ATP [cytoplasm] + CoA [cytoplasm] + H+ [periplasm] + Hexanoate (n-C6:0) [periplasm] -> AMP [cytoplasm] + H+ [cytoplasm] + Hexanoyl-CoA (n-C6:0CoA) [cytoplasm] + Diphosphate [cytoplasm] | several | 6.2.1.3 | fadD or fadK | -
fatty-acid-CoA thioesterase (hexanoate) | H2O + Hexanoyl-CoA (n-C6:0CoA) -> CoA + H+ + Hexanoate (n-C6:0) | cytoplasm | - | tesB | -
fatty-acid-CoA ligase (octanoate transport via vectoral Co-A coupling) | ATP [cytoplasm] + CoA [cytoplasm] + H+ [periplasm] + octanoate (n-C8:0) [periplasm] -> AMP [cytoplasm] + H+ [cytoplasm] + Octanoyl-CoA (n-C8:0CoA) [cytoplasm] + Diphosphate [cytoplasm] | several | 6.2.1.3 | fadD or fadK | -
fatty-acid-CoA thioesterase (octanoate) | H2O + Octanoyl-CoA (n-C8:0CoA) -> CoA + H+ + octanoate (n-C8:0) | cytoplasm | - | tesB | -
glucosamine-1-phosphate N-acetyltransferase | Acetyl-CoA + D-Glucosamine 1-phosphate -> N-Acetyl-D-glucosamine 1-phosphate + CoA + H+ | cytoplasm | 2.3.1.157 | glmU | -
UDP-N-acetylglucosamine diphosphorylase | N-Acetyl-D-glucosamine 1-phosphate + H+ + UTP -> Diphosphate + UDP-N-acetyl-D-glucosamine | cytoplasm | 2.7.7.23 | glmU | -
UDP-N-acetylglucosamine:undecaprenylphosphate N-acetylglucosamine -1-phosphate transferase | UDP-N-acetyl-D-glucosamine + Undecaprenyl phosphate -> UMP + Undecaprenyl diphospho N-acetyl-glucosamine | cytoplasm | - | wecA | -
UDP-N-acetyl-D-mannosaminuronic acid transferase | UDP-N-acetyl-D-mannosaminouronate + Undecaprenyl diphospho N-acetyl-glucosamine -> H+ + UDP + Undecaprenyl-diphospho-N-acetylglucosamine-N-acetylmannosaminuronate | cytoplasm | 2.4.1.180 | rffM | -
dTDP-N-4-acetamido-4,6-dideoxy-D-galactose transferase | dTDP-4-acetamido-4,6-dideoxy-D-galactose + Undecaprenyl-diphospho-N-acetylglucosamine-N-acetylmannosaminuronate -> dTDP + H+ + Undecaprenyl-diphospho N-acetylglucosamine-N-acetylmannosaminuronate-N-acetamido-4,6-dideoxy-D-galactose | cytoplasm | 2.4.1.325 | wecF | -
UDP-N-acetylglucosamine 2-epimerase | UDP-N-acetyl-D-glucosamine <-> UDP-N-acetyl-D-mannosamine | cytoplasm | 5.1.3.14 | wecB | -
UDP-N-acetyl-D-mannosamine oxidoreductase | H2O + 2 NAD+ + UDP-N-acetyl-D-mannosamine -> 3 H+ + 2 NADH + UDP-N-acetyl-D-mannosaminouronate | cytoplasm | 1.1.1.336 | wecC | -
UDP-N-acetylglucosamine 1-carboxyvinyltransferase | Phosphoenolpyruvate + UDP-N-acetyl-D-glucosamine -> Phosphate + UDP-N-acetyl-3-O-(1-carboxyvinyl)-D-glucosamine | cytoplasm | 2.5.1.7 | murA | -
UDP-N-acetylenolpyruvoylglucosamine reductase | H+ + NADPH + UDP-N-acetyl-3-O-(1-carboxyvinyl)-D-glucosamine -> NADP+ + UDP-N-acetylmuramate | cytoplasm | 1.1.1.158 | murB | -
UDP-N-acetylmuramoyl-L-alanine synthetase | L-Alanine + ATP + UDP-N-acetylmuramate -> ADP + H+ + Phosphate + UDP-N-acetylmuramoyl-L-alanine | cytoplasm | 6.3.2.8 | murC | -
UDP-N-acetylmuramoyl-L-alanyl-D-glutamate synthetase | ATP + D-Glutamate + UDP-N-acetylmuramoyl-L-alanine -> ADP + H+ + Phosphate + UDP-N-acetylmuramoyl-L-alanyl-D-glutamate | cytoplasm | 6.3.2.9 | murD | -
UDP-N-acetylmuramoyl-L-alanyl-D-glutamyl-meso-2,6-diaminopimelate synthetase | meso-2,6-Diaminoheptanedioate + ATP + UDP-N-acetylmuramoyl-L-alanyl-D-glutamate -> ADP + H+ + Phosphate + UDP-N-acetylmuramoyl-L-alanyl-D-gamma-glutamyl-meso-2,6-diaminopimelate | cytoplasm | 6.3.2.13 | murE | -
glucose-1-phosphate thymidylyltransferase | dTTP + D-Glucose 1-phosphate + H+ -> dTDPglucose + Diphosphate | cytoplasm | 2.7.7.24 | rfbA or rffH | -
dTDPglucose 4,6-dehydratase | dTDPglucose -> dTDP-4-dehydro-6-deoxy-D-glucose + H2O | cytoplasm | 4.2.1.46 | rffG or rfbB | -
dTDP-4-amino-4,6-dideoxy-D-glucose transaminase | dTDP-4-dehydro-6-deoxy-D-glucose + L-Glutamate -> 2-Oxoglutarate + dTDP-4-amino-4,6-dideoxy-D-galactose | cytoplasm | 2.6.1.33 | wecE | -
dTDP-4-amino-4,6-dideoxy-D-glucose acetyltransferase | Acetyl-CoA + dTDP-4-amino-4,6-dideoxy-D-galactose -> CoA + dTDP-4-acetamido-4,6-dideoxy-D-galactose + H+ | cytoplasm | 2.3.1.210 | rffC | -
dTDP-4-dehydrorhamnose 3,5-epimerase | dTDP-4-dehydro-6-deoxy-D-glucose -> dTDP-4-dehydro-6-deoxy-L-mannose | cytoplasm | 5.1.3.13 | rfbC | -
dTDP-4-dehydrorhamnose reductase | dTDP-4-dehydro-6-deoxy-L-mannose + H+ + NADPH -> dTDP-L-rhamnose + NADP+ | cytoplasm | 1.1.1.133 | rfbD | -
UTP-glucose-1-phosphate uridylyltransferase (irreversible) | D-Glucose 1-phosphate + H+ + UTP -> Diphosphate + UDPglucose | cytoplasm | 2.7.7.9 | galU | -
UDPglucose 6-dehydrogenase | H2O + 2 NAD+ + UDPglucose -> 3 H+ + 2 NADH + UDP-D-glucuronate | cytoplasm | 1.1.1.22 | ugd | -
glutamine-fructose-6-phosphate transaminase | D-Fructose 6-phosphate + L-Glutamine -> D-Glucosamine 6-phosphate + L-Glutamate | cytoplasm | 2.6.1.16 | glmS | -
phosphoglucosamine mutase | D-Glucosamine 1-phosphate <-> D-Glucosamine 6-phosphate | cytoplasm | 5.4.2.10 | glmM | -
glutamate racemase | D-Glutamate <-> L-Glutamate | cytoplasm | 5.1.1.3 | murI | -
myo-inositol 1-phosphatase | H2O + 1D-myo-Inositol 1-phosphate -> myo-Inositol + Phosphate | cytoplasm | 3.1.3.25 | suhB | -
undecaprenyl-diphosphatase | H2O + Undecaprenyl diphosphate -> H+ + Phosphate + Undecaprenyl phosphate | cytoplasm | 3.6.1.27 | ybjG or pgpB or bacA | -
undecaprenyl-diphosphatase (periplasm) | H2O + Undecaprenyl diphosphate -> H+ + Phosphate + Undecaprenyl phosphate | periplasm | 3.6.1.27 | pgpB or bacA or ybjG | -
UDPgalactopyranose mutase | UDPgalactose -> UDP-D-galacto-1,4-furanose | cytoplasm | 5.4.99.9 | glf | -
GDP-4-dehydro-6-deoxy-D-mannose epimerase | GDP-4-dehydro-6-deoxy-D-mannose -> GDP-4-oxo-L-fucose | cytoplasm | 5 | fcl | -
GDP-4-oxo-L-fucose reductase | GDP-4-oxo-L-fucose + H+ + NADPH -> GDP-L-fucose + NADP+ | cytoplasm | 1.1.1.271 | fcl | -
GDP-mannose mannosyl hydrolase | GDP-D-mannose + H2O -> GDP + H+ + D-Mannose | cytoplasm | - | gmm | -
GDP-mannose phyrophosphatase | GDP-D-mannose + H2O -> GMP + 2 H+ + D-Mannose 1-phosphate | cytoplasm | 3.6.1.-, 3.6.1.21 | nudK | -
mannose-1-phosphate guanylyltransferase (GDP) | GDP + H+ + D-Mannose 1-phosphate -> GDP-D-mannose + Phosphate | cytoplasm | 2.7.7.22 | cpsB | -
GDP-D-mannose dehydratase | GDP-D-mannose -> GDP-4-dehydro-6-deoxy-D-mannose + H2O | cytoplasm | 4.2.1.47 | gmd | -

Subsystem: Cell Envelope Biosynthesis